Starch and sucrose metabolism in Chromobacterium violaceum ATCC 12472
Subsystem of KBase model GCF_000007705.1, a genome-scale metabolic model of Chromobacterium violaceum ATCC 12472. It holds 5 reactions and 5 genes.
The model file names no subsystems; reactions are grouped by the subsystem or pathway that their identifiers have in BiGG, VMH, KEGG or MetaCyc, so a group may be only a fragment of its pathway.

1. cellobiose glucohydrolase (rxn00020_c0), EC 3.2.1.21
   H2O + CELB => 2 beta-D-Glucose  (cytosol)
   Genes: CV_RS06160
   KEGG R06092

2. beta-D-Glucose 1-phosphate 1,6-phosphomutase (rxn01967_c0), EC 5.4.2.6
   beta-D-Glucose 1-phosphate <=> beta-D-Glucose 6-phosphate  (cytosol)
   Genes: CV_RS06825 and CV_RS06810
   KEGG R02728

3. alpha,alpha-Trehalose-6-phosphate phosphoglucohydrolase (rxn00606_c0), EC 3.2.1.122, 3.2.1.93
   H2O + Trehalose 6-phosphate <=> D-Glucose + D-glucose-6-phosphate  (cytosol)
   Genes: treC [CV_RS16265]
   KEGG R06113

4. CTP:alpha-D-glucose-1-phosphate cytidylyltransferase (rxn00702_c0), EC 2.7.7.33
   CTP + Glucose-1-phosphate <=> PPi + CDP-glucose  (cytosol)
   Genes: rfbF [CV_RS19265]
   KEGG R00956

5. cellobiose glucohydrolase (rxn00222_c0), EC 3.2.1.21, 3.2.1.74
   H2O + CELB => 2 D-Glucose  (cytosol)
   Genes: CV_RS06160
   KEGG R06104